Cardiolipin Biosynthesis CL(i-13:0/22:0/24:0/25:0) (SMP0253356)

Organism: Homo sapiens
Category: Metabolite Pathway / Metabolic

Description
Cardiolipin (CL) is an important component of the inner mitochondrial membrane where it constitutes about 20% of the total lipid composition. It is essential for the optimal function of numerous enzymes that are involved in mitochondrial energy metabolism (Wikipedia). Cardiolipin biosynthesis occurs mainly in the mitochondria, but there also exists an alternative synthesis route for CDP-diacylglycerol that takes place in the endoplasmic reticulum. This second route may supplement this pathway. All membrane-localized enzymes are coloured dark green in the image. First, dihydroxyacetone phosphate (or glycerone phosphate) from glycolysis is used by the cytosolic enzyme glycerol-3-phosphate dehydrogenase [NAD(+)] to synthesize sn-glycerol 3-phosphate. Second, the mitochondrial outer membrane enzyme glycerol-3-phosphate acyltransferase esterifies an acyl-group to the sn-1 position of sn-glycerol 3-phosphate to form 1-acyl-sn-glycerol 3-phosphate (lysophosphatidic acid or LPA). Third, the enzyme 1-acyl-sn-glycerol-3-phosphate acyltransferase converts LPA into phosphatidic acid (PA or 1,2-diacyl-sn-glycerol 3-phosphate) by esterifying an acyl-group to the sn-2 position of the glycerol backbone. PA is then transferred to the inner mitochondrial membrane to continue cardiolipin synthesis. Fourth, magnesium-dependent phosphatidate cytidylyltransferase catalyzes the conversion of PA into CDP-diacylglycerol. Fifth, CDP-diacylglycerol--glycerol-3-phosphate 3-phosphatidyltransferase synthesizes phosphatidylglycerophosphate (PGP). Sixth, phosphatidylglycerophosphatase and protein-tyrosine phosphatase dephosphorylates PGP to form phosphatidylglycerol (PG). Last, cardiolipin synthase catalyzes the synthesis of cardiolipin by transferring a phosphatidyl group from a second CDP-diacylglycerol to PG. It requires a divalent metal cation cofactor.

Reactions among these elements
1. Dihydroxyacetone phosphate + NADH => Glycerol 3-phosphate + NAD; catalyst: Glycerol-3-phosphate dehydrogenase [NAD(+)], cytoplasmic (GPD1)
2. Isotridecanoyl-CoA + Glycerol 3-phosphate => Coenzyme A + LysoPA(i-13:0/0:0); catalyst: Glycerol-3-phosphate acyltransferase (GPAM)

Proteins
Glycerol-3-phosphate dehydrogenase [NAD(+)], cytoplasmic (GPD1, P21695); 1-Acyl-sn-glycerol-3-phosphate acyltransferase epsilon (AGPAT5, Q9NUQ2); Phosphatidate cytidylyltransferase 2 (CDS2, O95674); CDP-diacylglycerol--glycerol-3-phosphate 3-phosphatidyltransferase, mitochondrial (PGS1, Q32NB8); Phosphatidylglycerophosphatase and protein-tyrosine phosphatase 1 (PTPMT1, Q8WUK0); Cardiolipin synthase (CRLS1, Q9UJA2); Glycerol-3-phosphate acyltransferase

Genes in the diagram
GPAM

Metabolites
Coenzyme A; Cytidine monophosphate; Cytidine triphosphate; Dihydroxyacetone phosphate; Docosanoyl-CoA; Glycerol 3-phosphate; Hydrogen Ion; Isotridecanoyl-CoA; LysoPA(i-13:0/0:0); NAD; NADH; PG(16:0/16:0); Phosphate; Pyrophosphate; Water

References
PMID 16678169, PMID 21173190, PMID 22409430, PMID 16460752, PMID 24549054, PMID 7772607, PMID 14702039, PMID 17974005